target_model_Cluster19_t1pks (kaist-sbml/gem): Tyrosine, Tryptophan, and Phenylalanine Metabolism
Organism: an organism or community that the file does not name
28 reactions and 31 genes.

reaction | equation | compartment | EC | gene rule | PMID
3-deoxy-D-arabino-heptulosonate 7-phosphate synthetase | H2O + Phosphoenolpyruvate + D-Erythrose 4-phosphate => Phosphate + 2-Dehydro-3-deoxy-D-arabino-heptonate 7-phosphate | cytoplasm | 2.5.1.54 | SAP1_RS31420 | -
3-dehydroquinate synthase | 2-Dehydro-3-deoxy-D-arabino-heptonate 7-phosphate => Phosphate + 3-Dehydroquinate | cytoplasm | 4.2.3.4 | SAP1_RS35330 | -
3-dehydroquinate dehydratase, irreversible | 3-Dehydroquinate => 3-Dehydroshikimate + H2O | cytoplasm | 4.2.1.10 | SAP1_RS32400 | -
shikimate dehydrogenase | 3-Dehydroshikimate + H+ + NADPH <=> Shikimate + NADP+ | cytoplasm | 1.1.1.25, 1.1.1.282 | SAP1_RS35315 | -
shikimate kinase | Shikimate + ATP => ADP + Shikimate 5-phosphate + H+ | cytoplasm | 2.7.1.71 | SAP1_RS35325 | -
3-phosphoshikimate 1-carboxyvinyltransferase | Phosphoenolpyruvate + Shikimate 5-phosphate <=> 5-O-(1-Carboxyvinyl)-3-phosphoshikimate + Phosphate | cytoplasm | 2.5.1.19 | SAP1_RS15845 | -
chorismate synthase | 5-O-(1-Carboxyvinyl)-3-phosphoshikimate => chorismate + Phosphate | cytoplasm | 4.2.3.5 | SAP1_RS35320 | -
anthranilate synthase | chorismate + L-Glutamine => Anthranilate + H+ + Pyruvate + L-Glutamate | cytoplasm | 4.1.3.27 | (SAP1_RS22490 and SAP1_RS06405 and SAP1_RS31860 and SAP1_RS35055 and SAP1_RS06405) or SAP1_RS31860 or SAP1_RS35055 or SAP1_RS06405 | -
anthranilate phosphoribosyltransferase | 5-Phospho-alpha-D-ribose 1-diphosphate + Anthranilate => Diphosphate + N-(5-Phospho-D-ribosyl)anthranilate | cytoplasm | 2.4.2.18 | SAP1_RS31270 | -
phosphoribosylanthranilate isomerase (irreversible) | N-(5-Phospho-D-ribosyl)anthranilate => 1-(2-Carboxyphenylamino)-1-deoxy-D-ribulose 5-phosphate | cytoplasm | 5.3.1.24 | SAP1_RS31795 | -
indole-3-glycerol-phosphate synthase | 1-(2-Carboxyphenylamino)-1-deoxy-D-ribulose 5-phosphate + H+ => C'-(3-Indolyl)-glycerol 3-phosphate + H2O + CO2 | cytoplasm | 4.1.1.48 | SAP1_RS31880 | -
tryptophan synthase (indoleglycerol phosphate) | L-Serine + C'-(3-Indolyl)-glycerol 3-phosphate => H2O + Glyceraldehyde 3-phosphate + L-Tryptophan | cytoplasm | 4.2.1.20 | SAP1_RS31895 and SAP1_RS31890 | -
L-Tryptophan:oxygen 2,3-oxidoreductase (decyclizing) | O2 + L-Tryptophan => L-Formylkynurenine | cytoplasm | 1.13.11.11, 1.13.11.52 | SAP1_RS23460 | -
N-Formyl-L-kynurenine amidohydrolase | H2O + L-Formylkynurenine => H+ + L-Kynurenine + Formate | cytoplasm | 3.5.1.9 | SAP1_RS23485 | -
kynureninase | L-Kynurenine + H2O => H+ + L-Alanine + Anthranilate | cytoplasm | 3.7.1.3 | SAP1_RS23465 | -
L-Formylkynurenine hydrolase | H2O + L-Formylkynurenine => L-Alanine + N-Formylanthranilate + H+ | cytoplasm | 3.7.1.3 | SAP1_RS23465 | -
N-Formylanthranilate amidohydrolase | H2O + N-Formylanthranilate => Formate + Anthranilate + H+ | cytoplasm | - | SAP1_RS23485 | -
tryptophan synthase (indoleglycerol phosphate) | C'-(3-Indolyl)-glycerol 3-phosphate => Glyceraldehyde 3-phosphate + Indole | cytoplasm | 4.1.2.8, 4.2.1.20 | SAP1_RS31895 and SAP1_RS31890 | -
tryptophan synthase (indole) | Indole + L-Serine => L-Tryptophan + H2O | cytoplasm | 4.2.1.122, 4.2.1.20 | SAP1_RS31895 and SAP1_RS31890 | -
phenylalanine transaminase | 2-Oxoglutarate + L-Phenylalanine <=> Phenylpyruvate + L-Glutamate | cytoplasm | 2.6.1.1, 2.6.1.5, 2.6.1.57 | SAP1_RS33020 or SAP1_RS07370 or SAP1_RS22110 or SAP1_RS31775 or SAP1_RS23410 or SAP1_RS25410 | -
tyrosine transaminase | 2-Oxoglutarate + L-Tyrosine <=> L-Glutamate + 3-(4-Hydroxyphenyl)pyruvate | cytoplasm | 2.6.1.1, 2.6.1.5, 2.6.1.57 | SAP1_RS33020 or SAP1_RS07370 or SAP1_RS22110 or SAP1_RS31775 or SAP1_RS23410 or SAP1_RS25410 | -
4-Hydroxyphenylpyruvate:oxygen oxidoreductase | O2 + 3-(4-Hydroxyphenyl)pyruvate => Homogentisate + CO2 | cytoplasm | 1.13.11.27 | SAP1_RS26640 | -
Homogentisate:oxygen 1,2-oxidoreductase (decyclizing) | Homogentisate + O2 => H+ + 4-Maleylacetoacetate | cytoplasm | 1.13.11.5 | SAP1_RS33940 | -
chorismate mutase | chorismate => Prephenate | cytoplasm | 5.4.99.5 | SAP1_RS32050 | -
prephenate dehydrogenase | NAD+ + Prephenate => CO2 + 3-(4-Hydroxyphenyl)pyruvate + NADH | cytoplasm | 1.3.1.12 | SAP1_RS33620 | -
prephenate dehydratase | Prephenate + H+ => CO2 + H2O + Phenylpyruvate | cytoplasm | 4.2.1.51, 4.2.1.91 | SAP1_RS22015 | -
fumarylacetoacetase | 4-Fumarylacetoacetate + H2O => Fumarate + Acetoacetate + H+ | cytoplasm | 3.7.1.2 | SAP1_RS25150 | -
3-Hydroxy-L-kynurenine hydrolase | 3-Hydroxy-L-kynurenine + H2O => 3-Hydroxyanthranilate + L-Alanine | cytoplasm | 3.7.1.3 | SAP1_RS23465 | -